One subsystem of AGORA 1.03 Prevotella bivia DSM 20514, a genome-scale metabolic model of Prevotella bivia DSM 20514: 14 reactions and 5 genes.

- ATP + Cobinamide + H+ <=> Adenosyl cobinamide + triphosphate(5-) in the cytosol. Cobinamide adenyltransferase (EC 2.5.1.17), encoded by g.27853.CDS.1939.
- Adenosyl cobinamide + ATP => Adenosyl cobinamide phosphate + ADP + H+ in the cytosol. Adenosyl cobinamide kinase (EC 2.7.1.156), encoded by unknown gene.
- Adenosyl cobinamide phosphate + GTP + H+ => Adenosine-GDP-cobinamide + Diphosphate in the cytosol. Adenosyl cobinamide phosphate guanyltransferase (EC 2.7.7.62), encoded by unknown gene.
- Adenosine-GDP-cobinamide + N1-(alpha-D-ribosyl)-5,6-dimethylbenzimidazole => Adenosylcobalamin + GMP + H+ in the cytosol. Adenosylcobalamin 5-phosphate synthase (EC 2.7.8.26), encoded by unknown gene.
- cobalt-precorrin 8 <=> Cobyrinate in the cytosol. precorrin-8X methylmutase (EC 5.4.99.60), encoded by g.27853.CDS.188.
- 2 S-Adenosyl-L-methionine + Coproporphyrinogen III => 2 CO2 + 2 5-Deoxyadenosine + 2 L-methionine + Protoporphyrinogen IX in the cytosol. Oxygen Independent coproporphyrinogen-III oxidase (EC 1.3.98.3, 1.3.99.22), encoded by g.27853.CDS.171.
- 3 Fumarate + Protoporphyrinogen IX => Protoporphyrin + 3 Succinate in the cytosol. protoporphyrinogen oxidase (anaerobic) (EC 1.3.3.4), no gene assigned.
- 2 Cob(II)yrinate a,c diamide + NADH => 2 Cob(I)yrinate a,c diamide + H+ + NAD+ in the cytosol. cob(II)yrinic acid a,c-diamide reductase, encoded by 868129.3.peg.1330.
- ATP + Cob(I)yrinate a,c diamide + H+ => Adenosyl cobyrinate diamide + triphosphate(5-) in the cytosol. cob(I)yrinic acid a,c-diamide adenosyltransferase (EC 2.5.1.17), encoded by 868129.3.peg.1330.
- H+ + Precorrin 8 => Hydrogenobyrinate in the cytosol. precorrin-8X methylmutase (EC 5.4.99.61), encoded by g.27853.CDS.188.
- N1-(5-Phospho-alpha-D-ribosyl)-5,6-dimethylbenzimidazole + H2O => phosphate + N1-(alpha-D-ribosyl)-5,6-dimethylbenzimidazole in the cytosol. alpha-ribazole 5-phosphate phosphatase (EC 3.1.3.73), encoded by g.27853.CDS.1849.
- 2 S-Adenosyl-L-methionine + Uroporphyrinogen III => 2 S-Adenosyl-L-homocysteine + dihydrosirohydrochlorin + H+ in the cytosol. uroporphyrinogen methyltransferase (EC 2.1.1.107), no gene assigned.
- dihydrosirohydrochlorin + NAD+ => H+ + NADH + sirohydrochlorin in the cytosol. sirohydrochlorin dehydrogenase (NAD) (EC 1.3.1.76), no gene assigned.
- Fe2+ + sirohydrochlorin => 3 H+ + Siroheme in the cytosol. sirohydrochlorin ferrochelatase (EC 4.99.1.4), no gene assigned.

Subsystem: Vitamin B12 metabolism